One subsystem of iML1515 (ecModels, model), a genome-scale metabolic model of Escherichia coli str. K-12 substr. MG1655: 220 reactions and 184 genes (part 1 of 2).

1. Glutathione oxidoreductase, EC 1.8.1.7
   H+ + NADPH + Oxidized glutathione <=> 2 Reduced glutathione + NADP+  (cytosol)
   Genes: gor [b3500]

2. Formaldehyde glutathione ligase (spontaneous), EC 4.4.1.22
   Reduced glutathione + Formaldehyde <=> Hydroxymethylglutathione  (cytosol)
   Genes: none (spontaneous)

3. Formaldehyde dehydrogenase, EC 1.1.1.-, 1.1.1.284
   NAD+ + Hydroxymethylglutathione <=> H+ + S-Formylglutathione + NADH  (cytosol)
   Genes: frmA [b0356]

4. S-Formylglutathione hydralase, EC 3.1.2.12
   H2O + S-Formylglutathione => H+ + Reduced glutathione + Formate  (cytosol)
   Genes: yeiG [b2154] or frmB [b0355]

5. 3,4-Dihydroxy-2-butanone-4-phosphate synthase, EC 4.1.99.12
   D-Ribulose 5-phosphate => H+ + 3,4-dihydroxy-2-butanone 4-phosphate + Formate  (cytosol)
   Genes: ribB [b3041]

6. Riboflavin synthase, EC 2.5.1.78, 2.5.1.9
   4-(1-D-Ribitylamino)-5-aminouracil + 3,4-dihydroxy-2-butanone 4-phosphate => 6,7-Dimethyl-8-(1-D-ribityl)lumazine + Phosphate + 2 H2O  (cytosol)
   Genes: ribE [b0415]

7. Riboflavin synthase, EC 2.5.1.9
   2 6,7-Dimethyl-8-(1-D-ribityl)lumazine => 4-(1-D-Ribitylamino)-5-aminouracil + Riboflavin  (cytosol)
   Genes: ribC [b1662]

8. Riboflavin kinase, EC 2.7.1.26
   ATP + Riboflavin => H+ + ADP + FMN  (cytosol)
   Genes: ribF [b0025]

9. Acid phosphatase (FMN), EC 3.1.3.102, 3.1.3.2
   H2O + FMN => Phosphate + Riboflavin  (cytosol)
   Genes: cof [b0446] or yigB [b3812] or ybjI [b0844]

10. Flavin reductase, EC 1.5.1.30, 1.5.1.41
   H+ + Riboflavin + NADPH => NADP+ + Reduced riboflavin  (cytosol)
   Genes: fre [b3844] or (cysJ [b2764] and cysI [b2763])

11. Flavin reductase (NAD), EC 1.5.1.36, 1.5.1.41
   H+ + Riboflavin + NADH => NAD+ + Reduced riboflavin  (cytosol)
   Genes: fre [b3844]

12. FMN adenylyltransferase, EC 2.7.7.2
   H+ + ATP + FMN => Diphosphate + FAD  (cytosol)
   Genes: ribF [b0025]

13. FMN reductase, EC 1.5.1.-, 1.5.1.38, 1.5.1.39
   H+ + FMN + NADPH => NADP+ + Reduced FMN  (cytosol)
   Genes: ssuE [b0937] or fre [b3844] or (cysJ [b2764] and cysI [b2763])

14. FMN reductase, EC 1.5.1.-, 1.5.1.36, 1.5.1.39, 1.5.1.41, 1.5.1.42
   H+ + FMN + NADH => NAD+ + Reduced FMN  (cytosol)
   Genes: ssuE [b0937] or fre [b3844]

15. NAD diphosphatase, EC 3.6.1.22, 3.6.1.9
   NAD+ + H2O => 2 H+ + NMN + AMP  (cytosol)
   Genes: nudC [b3996] or ligA [b2411]

16. Nicotinamide-nucleotide adenylyltransferase, EC 2.7.7.1, 2.7.7.18
   H+ + ATP + NMN => NAD+ + Diphosphate  (cytosol)
   Genes: nadR [b4390] or nadD [b0639]

17. Nicotinamide-nucleotide amidase, EC 3.5.1.42
   H2O + NMN => Ammonium + Nicotinate D-ribonucleotide  (cytosol)
   Genes: pncC [b2700]

18. Nicotinate-nucleotide dimethylbenzimidazole phosphoribosyltransferase, EC 2.4.2.21
   5,6-Dimethylbenzimidazole + Nicotinate D-ribonucleotide => H+ + N1-(5-Phospho-alpha-D-ribosyl)-5,6-dimethylbenzimidazole + Nicotinate  (cytosol)
   Genes: cobT [b1991]

19. Alpha-ribazole 5-phosphate phosphatase, EC 3.1.3.73
   N1-(5-Phospho-alpha-D-ribosyl)-5,6-dimethylbenzimidazole + H2O => Phosphate + N1-(alpha-D-ribosyl)-5,6-dimethylbenzimidazole  (cytosol)
   Genes: cobC [b0638]

20. Adenosylcobalamin 5'-phosphate synthase, EC 2.7.8.26
   Adenosine-GDP-cobinamide + N1-(alpha-D-ribosyl)-5,6-dimethylbenzimidazole => H+ + Adenosylcobalamin + GMP  (cytosol)
   Genes: cobS [b1992]

21. Cob(I)alamin adenosyltransferase, EC 2.5.1.17
   H+ + Cob(I)alamin + ATP <=> Adenosylcobalamin + Inorganic triphosphate  (cytosol)
   Genes: btuR [b1270]

22. Cobinamide adenyltransferase, EC 2.5.1.17
   H+ + ATP + Cobinamide <=> Inorganic triphosphate + Adenosyl cobinamide  (cytosol)
   Genes: btuR [b1270]

23. Adenosyl cobinamide kinase, EC 2.7.1.156
   ATP + Adenosyl cobinamide => H+ + ADP + Adenosyl cobinamide phosphate  (cytosol)
   Genes: cobU [b1993]

24. Adenosyl cobinamide phosphate guanyltransferase, EC 2.7.7.62
   H+ + GTP + Adenosyl cobinamide phosphate => Adenosine-GDP-cobinamide + Diphosphate  (cytosol)
   Genes: cobU [b1993]

25. Nicotinic acid mononucleotide pyrophosphorylase, EC 6.3.4.21
   ATP + H2O + 5-Phospho-alpha-D-ribose 1-diphosphate + Nicotinate => ADP + Phosphate + Diphosphate + Nicotinate D-ribonucleotide  (cytosol)
   Genes: pncB [b0931]

26. NMN nucleosidase, EC 3.2.2.14
   H2O + NMN => H+ + Alpha-D-Ribose 5-phosphate + Nicotinamide  (cytosol)

27. Nicotinamidase, EC 3.5.1.19
   Nicotinamide + H2O => Ammonium + Nicotinate  (cytosol)
   Genes: pncA [b1768]

28. Hydroxymethylpyrimidine kinase (ATP), EC 2.7.1.49
   ATP + 4-Amino-5-hydroxymethyl-2-methylpyrimidine => H+ + ADP + 4-Amino-2-methyl-5-phosphomethylpyrimidine  (cytosol)
   Genes: thiD [b2103] or pdxK [b2418]

29. Phosphomethylpyrimidine kinase, EC 2.7.4.7
   4-Amino-2-methyl-5-phosphomethylpyrimidine + ATP => ADP + 2-Methyl-4-amino-5-hydroxymethylpyrimidine diphosphate  (cytosol)
   Genes: thiD [b2103]

30. Thiamine-phosphate diphosphorylase, EC 2.5.1.3
   H+ + 2-Methyl-4-amino-5-hydroxymethylpyrimidine diphosphate + 4-Methyl-5-(2-phosphoethyl)-thiazole => Diphosphate + Thiamin monophosphate  (cytosol)
   Genes: thiE [b3993]

31. Thiamine-phosphate kinase, EC 2.7.4.16
   ATP + Thiamin monophosphate => Thiamine diphosphate + ADP  (cytosol)
   Genes: thiL [b0417]

32. Thiamin pyrophosphatase, EC 3.6.1.-, 3.6.1.15
   Thiamine diphosphate + H2O => H+ + Phosphate + Thiamin monophosphate  (cytosol)
   Genes: nudJ [b1134]

33. ThDP adenylyl transferase, EC 2.7.7.-
   H+ + Thiamine diphosphate + ADP => Phosphate + Adenosine thiamine triphosphate  (cytosol)

34. 2-Methyl-4-amino-5-hydroxymethylpyrimidine diphosphatase, EC 3.6.1.-
   H2O + 2-Methyl-4-amino-5-hydroxymethylpyrimidine diphosphate => H+ + 4-Amino-2-methyl-5-phosphomethylpyrimidine + Phosphate  (cytosol)
   Genes: cof [b0446] or nudJ [b1134]

35. Glutamyl-tRNA reductase, EC 1.2.1.70
   H+ + L-Glutamyl-tRNA(Glu) + NADPH => L-Glutamate 1-semialdehyde + NADP+ + TRNA (Glu)  (cytosol)
   Genes: hemA [b1210]

36. Glutamate-1-semialdehyde aminotransferase, EC 5.4.3.8
   L-Glutamate 1-semialdehyde <=> 5-Amino-4-oxopentanoate  (cytosol)
   Genes: hemL [b0154]

37. Porphobilinogen synthase, EC 4.2.1.24
   2 5-Amino-4-oxopentanoate => H+ + 2 H2O + Porphobilinogen  (cytosol)
   Genes: hemB [b0369]

38. Hydroxymethylbilane synthase, EC 2.5.1.61, 4.3.1.8
   H2O + 4 Porphobilinogen => 4 Ammonium + Hydroxymethylbilane  (cytosol)
   Genes: hemC [b3805]

39. Uroporphyrinogen-III synthase, EC 4.2.1.75
   Hydroxymethylbilane => Uroporphyrinogen III + H2O  (cytosol)
   Genes: hemD [b3804]

40. Uroporphyrinogen decarboxylase (uroporphyrinogen III), EC 4.1.1.37
   4 H+ + Uroporphyrinogen III => Coproporphyrinogen III + 4 CO2  (cytosol)
   Genes: hemE [b3997]

41. Coproporphyrinogen oxidase (O2 required), EC 1.3.3.3
   2 H+ + O2 + Coproporphyrinogen III => 2 H2O + Protoporphyrinogen IX + 2 CO2  (cytosol)
   Genes: hemF [b2436]

42. Protoporphyrinogen oxidase (aerobic), EC 1.3.3.4
   1.5 O2 + Protoporphyrinogen IX => Protoporphyrin + 3 H2O  (cytosol)
   Genes: hemG [b3850]

43. Ferrochelatase, EC 4.99.1.1
   Protoporphyrin + Fe2+ => 2 H+ + Protoheme  (cytosol)
   Genes: yfeX [b2431] or hemH [b0475] or efeB [b1019]

44. Heme O synthase, EC 2.5.1.-
   Farnesyl diphosphate + H2O + Protoheme => Diphosphate + Heme O  (cytosol)
   Genes: cyoE [b0428]

45. Protoporphyrinogen oxidase (anaerobic), EC 1.3.3.4
   3 Fumarate + Protoporphyrinogen IX => Protoporphyrin + 3 Succinate  (cytosol)
   Genes: hemG [b3850]

46. Oxygen Independent coproporphyrinogen-III oxidase, EC 1.3.98.3, 1.3.99.22
   2 S-Adenosyl-L-methionine + Coproporphyrinogen III => 2 L-Methionine + 2 5'-Deoxyadenosine + Protoporphyrinogen IX + 2 CO2  (cytosol)
   Genes: hemN [b3867]

47. 5'-deoxyadenosine nuclosidase
   5'-Deoxyadenosine + H2O => 5'-deoxyribose + Adenine  (cytosol)
   Genes: mtn [b0159]

48. Uroporphyrinogen methyltransferase, EC 2.1.1.107
   2 S-Adenosyl-L-methionine + Uroporphyrinogen III => H+ + Dihydrosirohydrochlorin + 2 S-Adenosyl-L-homocysteine  (cytosol)
   Genes: cysG [b3368]

49. Sirohydrochlorin dehydrogenase (NAD), EC 1.3.1.76
   NAD+ + Dihydrosirohydrochlorin => H+ + Sirohydrochlorin + NADH  (cytosol)
   Genes: cysG [b3368]

50. Sirohydrochlorin ferrochelatase, EC 4.99.1.4
   Fe2+ + Sirohydrochlorin => 3 H+ + Siroheme  (cytosol)
   Genes: cysG [b3368]

51. Isochorismate synthase, EC 5.4.4.2
   Chorismate => Isochorismate  (cytosol)
   Genes: entC [b0593]

52. Isochorismate synthase, EC 5.4.4.2
   Chorismate <=> Isochorismate  (cytosol)
   Genes: menF [b2265]

53. Isochorismatase, EC 3.3.2.1
   Isochorismate + H2O => Pyruvate + 2,3-Dihydro-2,3-dihydroxybenzoate  (cytosol)
   Genes: entB [b0595]

54. 2,3-dihydro-2,3-dihydroxybenzoate dehydrogenase, EC 1.3.1.28
   NAD+ + 2,3-Dihydro-2,3-dihydroxybenzoate <=> H+ + 2,3-Dihydroxybenzoate + NADH  (cytosol)
   Genes: entA [b0596]

55. 2,3-dihydroxybenzoate adenylate synthase, EC 2.7.7.58
   H+ + ATP + 2,3-Dihydroxybenzoate => (2,3-Dihydroxybenzoyl)adenylate + Diphosphate  (cytosol)
   Genes: entE [b0594]

56. Enterochelin synthase
   3 (2,3-Dihydroxybenzoyl)adenylate + 3 L-seryl-AMP => 9 H+ + 6 AMP + Enterochelin  (cytosol)
   Genes: entD [b0583]

57. 1-deoxy-D-xylulose 5-phosphate synthase, EC 2.2.1.7
   H+ + Glyceraldehyde 3-phosphate + Pyruvate => 1-deoxy-D-xylulose 5-phosphate + CO2  (cytosol)
   Genes: dxs [b0420]

58. 1-deoxy-D-xylulose reductoisomerase, EC 1.1.1.267
   H+ + 1-deoxy-D-xylulose 5-phosphate + NADPH => 2-C-methyl-D-erythritol 4-phosphate + NADP+  (cytosol)
   Genes: dxr [b0173]

59. 2-C-methyl-D-erythritol 4-phosphate cytidylyltransferase, EC 2.7.7.60
   H+ + CTP + 2-C-methyl-D-erythritol 4-phosphate => 4-(cytidine 5'-diphospho)-2-C-methyl-D-erythritol + Diphosphate  (cytosol)
   Genes: ispD [b2747]

60. 4-(cytidine 5'-diphospho)-2-C-methyl-D-erythritol kinase, EC 2.7.1.148
   4-(cytidine 5'-diphospho)-2-C-methyl-D-erythritol + ATP => H+ + 2-phospho-4-(cytidine 5'-diphospho)-2-C-methyl-D-erythritol + ADP  (cytosol)
   Genes: ispE [b1208]

61. 2-C-methyl-D-erythritol 2,4-cyclodiphosphate synthase, EC 4.6.1.12
   2-phospho-4-(cytidine 5'-diphospho)-2-C-methyl-D-erythritol => 2-C-methyl-D-erythritol 2,4-cyclodiphosphate + CMP  (cytosol)
   Genes: ispF [b2746]

62. 2C-methyl-D-erythritol 2,4 cyclodiphosphate dehydratase
   H+ + 2 Flavodoxin reduced + 2-C-methyl-D-erythritol 2,4-cyclodiphosphate => H2O + 2 Flavodoxin semi oxidized + 1-hydroxy-2-methyl-2-(E)-butenyl 4-diphosphate  (cytosol)
   Genes: (ispG [b2515] and fldB [b2895]) or (ispG [b2515] and fldA [b0684])

63. 1-hydroxy-2-methyl-2-(E)-butenyl 4-diphosphate reductase (dmpp), EC 1.17.1.2
   H+ + 1-hydroxy-2-methyl-2-(E)-butenyl 4-diphosphate + NADH => NAD+ + H2O + Dimethylallyl diphosphate  (cytosol)
   Genes: ispH [b0029]

64. Dimethylallyltranstransferase, EC 2.5.1.1
   Isopentenyl diphosphate + Dimethylallyl diphosphate => Geranyl diphosphate + Diphosphate  (cytosol)
   Genes: ispA [b0421]

65. Geranyltranstransferase, EC 2.5.1.10
   Geranyl diphosphate + Isopentenyl diphosphate => Diphosphate + Farnesyl diphosphate  (cytosol)
   Genes: ispA [b0421]

66. Undecaprenyl diphosphate synthase, EC 2.5.1.-, 2.5.1.31
   Farnesyl diphosphate + 8 Isopentenyl diphosphate => 8 Diphosphate + Undecaprenyl diphosphate  (cytosol)
   Genes: ispU [b0174]

67. Octaprenyl pyrophosphate synthase, EC 2.5.1.90
   Farnesyl diphosphate + 5 Isopentenyl diphosphate => All-trans-Octaprenyl diphosphate + 5 Diphosphate  (cytosol)
   Genes: ispB [b3187]

68. Hydroxybenzoate octaprenyltransferase, EC 2.5.1.39
   4-Hydroxybenzoate + All-trans-Octaprenyl diphosphate => Diphosphate + 3-Octaprenyl-4-hydroxybenzoate  (cytosol)
   Genes: ubiA [b4040]

69. Octaprenyl-hydroxybenzoate decarboxylase, EC 4.1.1.98
   H+ + 3-Octaprenyl-4-hydroxybenzoate => 2-Octaprenylphenol + CO2  (cytosol)
   Genes: ubiD [b3843]

70. 2-Octaprenylphenol hydroxylase (anaerobic)
   NAD+ + 2 ATP + 2-Octaprenylphenol + 3 H2O => 3 H+ + 2 ADP + 2 Phosphate + 2-Octaprenyl-6-hydroxyphenol + NADH  (cytosol)

71. 2-octaprenyl-6-hydroxyphenol methylase, EC 2.1.1.222
   S-Adenosyl-L-methionine + 2-Octaprenyl-6-hydroxyphenol => H+ + S-Adenosyl-L-homocysteine + 2-Octaprenyl-6-methoxyphenol  (cytosol)
   Genes: ubiG [b2232]

72. 2-octaprenyl-6-methoxyphenol hydroxylase (NADPH)
   H+ + O2 + 2-Octaprenyl-6-methoxyphenol + NADPH => NADP+ + H2O + 2-Octaprenyl-6-methoxy-1,4-benzoquinol  (cytosol)
   Genes: ubiH [b2907]

73. 2-Octaprenyl-6-methoxy-benzoquinol methylase, EC 2.1.1.201
   S-Adenosyl-L-methionine + 2-Octaprenyl-6-methoxy-1,4-benzoquinol => H+ + S-Adenosyl-L-homocysteine + 2-Octaprenyl-3-methyl-6-methoxy- 1,4-benzoquinol  (cytosol)
   Genes: ubiE [b3833]

74. 2-Octaprenyl-3-methyl-6-methoxy-1,4-benzoquinol hydroxylase (anaerobic)
   NAD+ + 2 ATP + 3 H2O + 2-Octaprenyl-3-methyl-6-methoxy- 1,4-benzoquinol => 3 H+ + 2 ADP + 2 Phosphate + 2-Octaprenyl-3-methyl-5-hydroxy-6-methoxy-1,4-benzoquinol + NADH  (cytosol)

75. 3-Dimethylubiquinonol 3-methyltransferase, EC 2.1.1.64
   S-Adenosyl-L-methionine + 2-Octaprenyl-3-methyl-5-hydroxy-6-methoxy-1,4-benzoquinol => H+ + Ubiquinol-8 + S-Adenosyl-L-homocysteine  (cytosol)
   Genes: ubiG [b2232]

76. 2-Octaprenyl-3-methyl-6-methoxy-1,4-benzoquinol hydroxylase (NADPHl)
   H+ + O2 + NADPH + 2-Octaprenyl-3-methyl-6-methoxy- 1,4-benzoquinol => NADP+ + 2-Octaprenyl-3-methyl-5-hydroxy-6-methoxy-1,4-benzoquinol + H2O  (cytosol)
   Genes: ubiF [b0662]

77. 2-Octaprenylphenol hydroxylase (NADPH)
   H+ + O2 + 2-Octaprenylphenol + NADPH => NADP+ + H2O + 2-Octaprenyl-6-hydroxyphenol  (cytosol)
   Genes: ubiI [b2906]

78. 1,4-dihydroxy-2-naphthoate octaprenyltransferase, EC 2.5.1.74
   H+ + 1,4-Dihydroxy-2-naphthoate + All-trans-Octaprenyl diphosphate => Diphosphate + 2-Demethylmenaquinol 8 + CO2  (cytosol)
   Genes: menA [b3930]

79. S-adenosylmethione:2-demthylmenaquinole methyltransferase (menaquinone 8), EC 2.1.1.163
   S-Adenosyl-L-methionine + 2-Demethylmenaquinol 8 => H+ + S-Adenosyl-L-homocysteine + Menaquinol 8  (cytosol)
   Genes: ubiE [b3833]

80. Isopentenyl-diphosphate D-isomerase, EC 5.3.3.2
   Isopentenyl diphosphate <=> Dimethylallyl diphosphate  (cytosol)
   Genes: idi [b2889]

81. 1-hydroxy-2-methyl-2-(E)-butenyl 4-diphosphate reductase (ipdp), EC 1.17.1.2
   H+ + 1-hydroxy-2-methyl-2-(E)-butenyl 4-diphosphate + NADH => NAD+ + H2O + Isopentenyl diphosphate  (cytosol)
   Genes: ispH [b0029]

82. Pyridoxine 5'-phosphate synthase
   NAD+ + O-Phospho-4-hydroxy-L-threonine + 1-deoxy-D-xylulose 5-phosphate => H+ + Phosphate + Pyridoxine 5'-phosphate + 2 H2O + NADH + CO2  (cytosol)
   Genes: pdxJ [b2564] and pdxA [b0052]

83. Pyridoxine 5-phosphate phosphatase, EC 3.1.3.74
   Pyridoxine 5'-phosphate + H2O => Pyridoxine + Phosphate  (cytosol)
   Genes: ybhA [b0766]

84. Pyridoxine kinase, EC 2.7.1.35
   Pyridoxine + ATP => H+ + ADP + Pyridoxine 5'-phosphate  (cytosol)
   Genes: pdxK [b2418]

85. Pyridoxine 5'-phosphate oxidase, EC 1.4.3.5
   O2 + Pyridoxine 5'-phosphate => Pyridoxal 5'-phosphate + Hydrogen peroxide  (cytosol)
   Genes: pdxH [b1638]

86. D-alanine transaminase
   Pyridoxal 5'-phosphate + D-Alanine => Pyridoxamine 5'-phosphate + Pyruvate  (cytosol)
   Genes: glyA [b2551] or ltaE [b0870]

87. Pyridoxamine 5'-phosphate oxidase, EC 1.4.3.5
   O2 + Pyridoxamine 5'-phosphate + H2O => Pyridoxal 5'-phosphate + Ammonium + Hydrogen peroxide  (cytosol)
   Genes: pdxH [b1638]

88. Alanine transaminase
   Pyridoxal 5'-phosphate + L-Alanine => Pyridoxamine 5'-phosphate + Pyruvate  (cytosol)
   Genes: ltaE [b0870] or glyA [b2551]

89. Hypothetical enyme, EC 3.1.3.74
   Pyridoxamine 5'-phosphate + H2O => Pyridoxamine + Phosphate  (cytosol)

90. Pyridoxamine kinase, EC 2.7.1.35
   Pyridoxamine + ATP => H+ + ADP + Pyridoxamine 5'-phosphate  (cytosol)
   Genes: pdxK [b2418]

91. Pyridoxal 5-phosphate phosphatase, EC 3.1.3.74
   Pyridoxal 5'-phosphate + H2O => Phosphate + Pyridoxal  (cytosol)
   Genes: ybhA [b0766] or cof [b0446] or yigL [b3826] or umpH [b0675]

92. Pyridoxal kinase, EC 2.7.1.35
   ATP + Pyridoxal => H+ + Pyridoxal 5'-phosphate + ADP  (cytosol)
   Genes: pdxK [b2418] or pdxY [b1636]

93. Pyridoxine 5'-phosphate oxidase (anaerboic
   NAD+ + Pyridoxine 5'-phosphate => H+ + Pyridoxal 5'-phosphate + NADH  (cytosol)

94. Thiazole phosphate synthesis
   H+ + IscS with bound sulfur + ATP + 1-deoxy-D-xylulose 5-phosphate + Dehydroglycine + NADPH => Diphosphate + NADP+ + 2 H2O + 4-Methyl-5-(2-phosphoethyl)-thiazole + IscS sulfur acceptor protein + AMP + CO2  (cytosol)
   Genes: thiF [b3992] and thiH [b3990] and thiI [b0423] and iscS [b2530] and thiS [b4407]

95. ISC Cysteine desulfuration
   L-Cysteine + IscS sulfur acceptor protein => IscS with bound sulfur + L-Alanine  (cytosol)
   Genes: iscS [b2530]

96. 8-amino-7-oxononanoate synthase, EC 2.3.1.47
   Pimeloyl-[acyl-carrier protein] + L-Alanine => 8-Amino-7-oxononanoate + CO2 + Acyl carrier protein  (cytosol)
   Genes: bioF [b0776]

97. Adenosylmethionine-8-amino-7-oxononanoate transaminase, EC 2.6.1.62
   S-Adenosyl-L-methionine + 8-Amino-7-oxononanoate <=> 7,8-Diaminononanoate + S-Adenosyl-4-methylthio-2-oxobutanoate  (cytosol)
   Genes: bioA [b0774]

98. Dethiobiotin synthase, EC 6.3.3.3
   ATP + 7,8-Diaminononanoate + CO2 => 3 H+ + ADP + Phosphate + Dethiobiotin  (cytosol)
   Genes: bioD [b0778]

99. Biotin synthase
   S-Adenosyl-L-methionine + [2Fe-2S] iron-sulfur cluster + Dethiobiotin => H+ + L-Methionine + 5'-Deoxyadenosine + [2Fe-1S] desulfurated iron-sulfur cluster + Biotin  (cytosol)
   Genes: bioB [b0775]

100. ISC [2Fe-2S] regeneration
   IscS with bound sulfur + [2Fe-1S] desulfurated iron-sulfur cluster + IscU scaffold protein => 4 H+ + IscU with bound [2Fe-2S] cluster + IscS sulfur acceptor protein  (cytosol)
   Genes: iscU [b2529] and iscS [b2530]

101. ISC [2Fe-2S] Transfer
   4 H+ + IscU with bound [2Fe-2S] cluster => [2Fe-2S] iron-sulfur cluster + IscU scaffold protein  (cytosol)
   Genes: iscU [b2529] and iscA [b2528]

102. ISC [2Fe-2S] Synthesis
   2 IscS with bound sulfur + FADH2 + 2 Fe2+ + IscU scaffold protein => 6 H+ + IscU with bound [2Fe-2S] cluster + 2 IscS sulfur acceptor protein + FAD  (cytosol)
   Genes: iscS [b2530] and iscU [b2529]

103. ISC [2Fe-2S] Synthesis II
   2 IscS with bound sulfur + IscU with bound [2Fe-2S] cluster + FADH2 + 2 Fe2+ => 6 H+ + IscU with two bound [2Fe-2S] clusters + 2 IscS sulfur acceptor protein + FAD  (cytosol)
   Genes: iscS [b2530] and iscU [b2529]

104. ISC [4Fe-4S] Reduction
   2 H+ + FADH2 + IscU with two bound [2Fe-2S] clusters => IscU with bound [4Fe-4S] cluster + FAD  (cytosol)
   Genes: iscU [b2529]

105. ISC [4Fe-4S] Transfer
   4 H+ + IscU with bound [4Fe-4S] cluster => IscU scaffold protein + [4Fe-4S] iron-sulfur cluster  (cytosol)
   Genes: iscU [b2529] and iscA [b2528]

106. Iron-sulfur cluster damage (peroxide, spontaneous)
   2 H+ + Hydrogen peroxide + 2 [4Fe-4S] iron-sulfur cluster => 2 Iron (Fe3+) + 2 H2O + 2 [3Fe-4S] damaged iron-sulfur cluster  (cytosol)
   Genes: none (spontaneous)

107. Iron-sulfur cluster repair
   Fe2+ + [3Fe-4S] damaged iron-sulfur cluster => [4Fe-4S] iron-sulfur cluster  (cytosol)
   Genes: ytfE [b4209]

108. Iron-sulfur cluster damage (nitrous oxide, spontaneous)
   2 H+ + 2 Nitric oxide + 2 [4Fe-4S] iron-sulfur cluster => Nitrous oxide + 2 Iron (Fe3+) + H2O + 2 [3Fe-4S] damaged iron-sulfur cluster  (cytosol)
   Genes: none (spontaneous)

109. Fe(III) reduction
   FADH2 + 2 Iron (Fe3+) => 2 H+ + 2 Fe2+ + FAD  (cytosol)
   Genes: fre [b3844]

110. SUF [2Fe-2S] Synthesis II
   SufBCD with bound [2Fe-2S] cluster + FADH2 + 2 SufSE with bound sulfur + ATP + 2 Fe2+ + H2O => 7 H+ + ADP + Phosphate + 2 SufSE sulfur acceptor complex + SufBCD with two bound [2Fe-2S] clusters + FAD  (cytosol)
   Genes: sufC [b1682] and sufB [b1683] and sufS [b1680] and sufD [b1681] and sufE [b1679]

111. SUF [4Fe-4S] Reduction
   2 H+ + FADH2 + SufBCD with two bound [2Fe-2S] clusters => SufBCD with bound [4Fe-4S] cluster + FAD  (cytosol)
   Genes: sufD [b1681] and sufC [b1682] and sufB [b1683]

Subsystem: Cofactor and Prosthetic Group Biosynthesis